One subsystem of Path2Models BMID000000142717, a genome-scale metabolic model of Pseudomonas aeruginosa NCGM2.S1: 31 reactions and 46 genes.
The model assigns no subsystems; reactions are grouped by the KEGG pathway of their KEGG reaction, so a group may be only a fragment of its pathway. Arrows are two-way because the pipeline did not curate directions.

reaction | equation | compartment | EC | gene rule | PMID
succinyl-CoA:acetoacetate CoA-transferase | acetoacetate + succinyl-CoA(5-) <=> acetoacetyl-CoA(4-) + succinate(2-) | intracellular | 2.8.3.5 | NCGM2_2973 or NCGM2_2974 | -
Acetyl-CoA:acetyl-CoA C-acetyltransferase | CoA + acetoacetyl-CoA(4-) <=> 2 acetyl-CoA(4-) | intracellular | 2.3.1.16, 2.3.1.9 | NCGM2_0747 or NCGM2_2636 or NCGM2_2975 or NCGM2_3561 or NCGM2_4592 or NCGM2_4719 or NCGM2_5119 | -
(S)-3-hydroxy-3-methylglutaryl-CoA acetoacetate-lyase (acetyl-CoA-forming) | acetoacetate + acetyl-CoA(4-) <=> (3S)-3-hydroxy-3-methylglutaryl-CoA(5-) | intracellular | 4.1.3.4 | NCGM2_2985 | -
(S)-3-Hydroxy-3-methylglutaryl-CoA hydro-lyase (trans-3-methylglutaconyl-CoA-forming) | H2O + 3-methylglutaconyl-CoA <=> (3S)-3-hydroxy-3-methylglutaryl-CoA(5-) | intracellular | 4.2.1.18 | NCGM2_2987 | -
3-Methylcrotonoyl-CoA:carbon-dioxide ligase (ADP-forming) | H(+) + ADP + phosphate + 3-methylglutaconyl-CoA <=> ATP + 3-methylbut-2-enoyl-CoA + bicarbonate | intracellular | 6.4.1.4 | NCGM2_2986 or NCGM2_2988 | -
3-Hydroxyisopentyl-CoA hydro-lyase | H2O + 3-methylbut-2-enoyl-CoA <=> 3-hydroxyisovaleryl-CoA | intracellular | 4.2.1.17 | NCGM2_2637 or NCGM2_2648 or NCGM2_2733 or NCGM2_4129 or NCGM2_4564 | -
3-methylbutanoyl-CoA:(acceptor) 2,3-oxidoreductase | H(+) + isovaleryl-CoA + FAD <=> H(+) + FADH2 + 3-methylbut-2-enoyl-CoA | intracellular | 1.3.8.4, 1.3.8.7, 1.3.99.10, 1.3.99.3 | NCGM2_2989 | -
(2S,3S)-3-Hydroxy-2-methylbutanoyl-CoA hydro-liase | H2O + 2-methylbut-2-enoyl-CoA <=> (2S,3S)-3-hydroxy-2-methylbutanoyl-CoA(4-) | intracellular | 4.2.1.17 | NCGM2_2637 or NCGM2_2648 or NCGM2_2733 or NCGM2_4129 or NCGM2_4564 | -
(2S,3S)-3-hydroxy-2-methylbutanoyl-CoA:NAD+ oxidoreductase | H(+) + NADH(2-) + 2-methylacetoacetyl-CoA(4-) <=> (2S,3S)-3-hydroxy-2-methylbutanoyl-CoA(4-) + NAD(+) | intracellular | 1.1.1.178, 1.1.1.35 | NCGM2_2637 or NCGM2_4129 | -
enzyme N6-(dihydrolipoyl)lysine:NAD+ oxidoreductase | H(+) + NADH(2-) + Enzyme N6-(lipoyl)lysine <=> dihydrolipoylprotein + NAD(+) | intracellular | 1.8.1.4 | NCGM2_0700 or NCGM2_2478 or NCGM2_3259 or NCGM2_2476 or NCGM2_2477 or NCGM2_3256 or NCGM2_3257 or NCGM2_3258 or NCGM2_0498 or NCGM2_0500 or NCGM2_4553 or NCGM2_4554 or NCGM2_4555 or NCGM2_5353 or NCGM2_5354 or NCGM2_5355 | -
(S)-2-methylbutanoyl-CoA:enzyme N6-(dihydrolipoyl)lysine S-(2-methylbutanoyl)transferase | dihydrolipoylprotein + 2-methylbutanoyl-CoA <=> CoA + [Dihydrolipoyllysine-residue (2-methylpropanoyl)transferase] S-(2-methylbutanoyl)dihydrolipoyllysine | intracellular | 2.3.1.168 | NCGM2_3258 or NCGM2_0700 or NCGM2_2478 or NCGM2_3256 or NCGM2_3257 or NCGM2_3259 | -
R07604 | H(+) + [Dihydrolipoyllysine-residue (2-methylpropanoyl)transferase] S-(2-methylbutanoyl)dihydrolipoyllysine + Thiamine diphosphate <=> 2-Methyl-1-hydroxybutyl-TPP + Enzyme N6-(lipoyl)lysine | intracellular | 1.2.4.4 | NCGM2_3256 or NCGM2_3257 or NCGM2_0700 or NCGM2_2478 or NCGM2_3258 or NCGM2_3259 | -
R07603 | 2 H(+) + (S)-3-methyl-2-oxovalerate + Thiamine diphosphate <=> CO(2) + 2-Methyl-1-hydroxybutyl-TPP | intracellular | 1.2.4.4 | NCGM2_3256 or NCGM2_3257 or NCGM2_0700 or NCGM2_2478 or NCGM2_3258 or NCGM2_3259 | -
R07599 | 2 H(+) + 3-methyl-2-oxobutanoate + Thiamine diphosphate <=> CO(2) + 2-Methyl-1-hydroxypropyl-TPP | intracellular | 1.2.4.4 | NCGM2_3256 or NCGM2_3257 | -
R07600 | H(+) + [Dihydrolipoyllysine-residue (2-methylpropanoyl)transferase] S-(2-methylpropanoyl)dihydrolipoyllysine + Thiamine diphosphate <=> 2-Methyl-1-hydroxypropyl-TPP + Enzyme N6-(lipoyl)lysine | intracellular | 1.2.4.4 | NCGM2_3256 or NCGM2_3257 | -
R07602 | H(+) + [Dihydrolipoyllysine-residue (2-methylpropanoyl)transferase] S-(3-methylbutanoyl)dihydrolipoyllysine + Thiamine diphosphate <=> 3-Methyl-1-hydroxybutyl-TPP + Enzyme N6-(lipoyl)lysine | intracellular | 1.2.4.4 | NCGM2_3256 or NCGM2_3257 | -
R07601 | 2 H(+) + 4-methyl-2-oxopentanoate + Thiamine diphosphate <=> CO(2) + 3-Methyl-1-hydroxybutyl-TPP | intracellular | 1.2.4.4 | NCGM2_3256 or NCGM2_3257 | -
(S)-Methylmalonate semialdehyde:NAD+ oxidoreductase (CoA-propanoylating) | CoA + NAD(+) + (S)-methylmalonate semialdehyde <=> NADH(2-) + CO(2) + propionyl-CoA(4-) | intracellular | 1.2.1.27 | NCGM2_0134 or NCGM2_1473 or NCGM2_4696 | -
(3R)-beta-leucine:NAD+ oxidoreductase(deaminating) | H2O + (3R)-beta-leucine zwitterion + NAD(+) <=> H(+) + NADH(2-) + NH4(+) + 3-oxo-4-methylpentanoate | intracellular | 1.4.1.9 | NCGM2_4556 | -
L-leucine:NAD+ oxidoreductase (deaminating) | H(+) + NADH(2-) + NH4(+) + 4-methyl-2-oxopentanoate <=> L-leucine zwitterion + H2O + NAD(+) | intracellular | 1.4.1.9 | NCGM2_4556 or NCGM2_0502 | -
L-Leucine:2-oxoglutarate aminotransferase | 4-methyl-2-oxopentanoate + L-glutamate <=> L-leucine zwitterion + 2-oxoglutarate | intracellular | 2.6.1.42, 2.6.1.6, 2.6.1.67 | NCGM2_0502 or NCGM2_4556 | -
L-Valine:2-oxoglutarate aminotransferase | 3-methyl-2-oxobutanoate + L-glutamate <=> L-valine zwitterion + 2-oxoglutarate | intracellular | 2.6.1.42, 2.6.1.6 | NCGM2_0502 or NCGM2_3933 or NCGM2_4556 | -
L-Isoleucine:2-oxoglutarate aminotransferase | 2-oxoglutarate + L-isoleucine zwitterion <=> (S)-3-methyl-2-oxovalerate + L-glutamate | intracellular | 2.6.1.42, 2.6.1.67 | NCGM2_0502 or NCGM2_4556 | -
L-Isoleucine:oxygen oxidoreductase (deaminating) | H2O + L-isoleucine zwitterion + dioxygen <=> NH4(+) + hydrogen peroxide + (S)-3-methyl-2-oxovalerate | intracellular | 1.4.3.2 | NCGM2_0502 | -
L-Valine:NAD+ oxidoreductase(deaminating) | H(+) + NADH(2-) + NH4(+) + 3-methyl-2-oxobutanoate <=> L-valine zwitterion + H2O + NAD(+) | intracellular | 1.4.1.23, 1.4.1.9 | NCGM2_4556 or NCGM2_0502 or NCGM2_3933 | -
3-Hydroxy-2-methylpropanoate:NAD+ oxidoreductase | 3-hydroxy-2-isobutyrate + NAD(+) <=> H(+) + NADH(2-) + (S)-methylmalonate semialdehyde | intracellular | 1.1.1.31, 1.1.1.35 | NCGM2_2637 or NCGM2_4129 | -
(S)-Methylmalonate semialdehyde:NAD+ oxidoreductase | H2O + NAD(+) + (S)-methylmalonate semialdehyde <=> 2 H(+) + NADH(2-) + methylmalonate(2-) | intracellular | 1.2.1.3 | NCGM2_0626 or NCGM2_1888 or NCGM2_5221 | -
L-Alanine:3-oxopropanoate aminotransferase | L-alanine zwitterion + (S)-methylmalonate semialdehyde <=> (S)-3-aminoisobutyric acid zwitterion + pyruvate | intracellular | 2.6.1.18 | NCGM2_0136 or NCGM2_6078 | -
2-methylpropanoyl-CoA:enzyme N6-(dihydrolipoyl)lysine S-(2-methylpropanoyl)transferase | dihydrolipoylprotein + isobutyryl-CoA <=> CoA + [Dihydrolipoyllysine-residue (2-methylpropanoyl)transferase] S-(2-methylpropanoyl)dihydrolipoyllysine | intracellular | 2.3.1.168 | NCGM2_3258 | -
3-methylbutanoyl-CoA:enzyme N6-(dihydrolipoyl)lysine S-(3-methylbutanoyl)transferase | dihydrolipoylprotein + isovaleryl-CoA <=> CoA + [Dihydrolipoyllysine-residue (2-methylpropanoyl)transferase] S-(3-methylbutanoyl)dihydrolipoyllysine | intracellular | 2.3.1.168 | NCGM2_3258 | -
(S)-3-Hydroxyisobutyryl-CoA hydro-lyase | H2O + methacrylyl-CoA <=> (S)-3-hydroxyisobutyryl-CoA | intracellular | 4.2.1.17 | NCGM2_2637 or NCGM2_2648 or NCGM2_2733 or NCGM2_4129 or NCGM2_4564 | -

Genes: NCGM2_0700, NCGM2_2478, NCGM2_3259, NCGM2_2476, NCGM2_2477, NCGM2_3256, NCGM2_3257, NCGM2_3258, NCGM2_0498, NCGM2_0500, NCGM2_4553, NCGM2_4554, NCGM2_4555, NCGM2_5353, NCGM2_5354, NCGM2_5355, NCGM2_0747, NCGM2_2636, NCGM2_2975, NCGM2_3561, NCGM2_4592, NCGM2_4719, NCGM2_5119, NCGM2_2985, NCGM2_2973, NCGM2_2974, NCGM2_4556, NCGM2_2987, NCGM2_2986, NCGM2_2988, NCGM2_2637, NCGM2_2648, NCGM2_2733, NCGM2_4129, NCGM2_4564, NCGM2_2989, NCGM2_0502, NCGM2_3933, NCGM2_0626, NCGM2_1888, NCGM2_5221, NCGM2_0134, NCGM2_1473, NCGM2_4696, NCGM2_0136, NCGM2_6078

Subsystem: Valine, leucine and isoleucine degradation